Path2Models BMID000000140235: Polyketide sugar unit biosynthesis
Organism: Bdellovibrio bacteriovorus (strain ATCC 15356 / DSM 50701 / NCIB 9529 / HD100)
2 reactions and 2 genes.
The model assigns no subsystems; reactions are grouped by the KEGG pathway of their KEGG reaction, so a group may be only a fragment of its pathway. Arrows are two-way because the pipeline did not curate directions.

1. dTDPglucose 4,6-hydro-lyase, EC 4.2.1.46
   H2O + dTDP-4-dehydro-6-deoxy-alpha-D-glucose <=> dTDP-alpha-D-glucose  (intracellular)
   Genes: rfbB [Bd1869]

2. dTTP:alpha-D-glucose-1-phosphate thymidylyltransferase, EC 2.7.7.24, 2.7.7.33
   H(+) + diphosphate(3-) + dTDP-alpha-D-glucose <=> H(+) + dTTP(3-) + alpha-D-glucose 1-phosphate(2-)  (intracellular)
   Genes: rfbA [Bd1870]